Pyrimidine catabolism in Escherichia coli EC1862
Subsystem of AGORA2 Escherichia coli EC1862, a genome-scale metabolic model of Escherichia coli EC1862, version 2.01. It holds 16 reactions and 18 genes.

1. ATP:2-deoxy-5-hydroxymethylcytidine-5-diphosphate phosphotransferase
   2-Deoxy-5-hydroxymethylcytidine-5-diphosphate + ATP ⇌ 2-Deoxy-5-hydroxymethylcytidine-5-triphosphate + ADP  (cytosol)
   Genes: WP_000963837.1

2. Cytosine Deaminase, EC 3.5.4.1
   cytosine + H2O + H+ → Ammonium + uracil  (cytosol)
   Genes: WP_001301830.1 or BE33_RS23305

3. Pyrimidine-Nucleoside Phosphorylase (Uracil), EC 2.4.2.2, 2.4.2.3
   phosphate + Uridine ⇌ alpha-D-Ribose 1-phosphate + uracil  (cytosol)
   Genes: WP_000045180.1 or BE33_RS03180

4. dCTP aminohydrolase (dUMP-forming)
   dCTP + 2 H2O → dUMP + Ammonium + Diphosphate  (cytosol)
   Genes: BE33_RS11810 or WP_000553550.1

5. 5-Nucleotidase (dUMP), EC 3.1.3.5, 3.1.3.89
   dUMP + H2O → Deoxyuridine + phosphate  (cytosol)
   Genes: BE33_RS22595 or BE33_RS08795

6. Dihydropyrimidinase (5, 6-Dihydrouracil), EC 3.5.2.2
   5,6-dihydrouracil + H2O → N-carbamoyl-beta-alaninate + H+  (cytosol)
   Genes: BE33_RS01515

7. Dihydropyrimidinase (Dihydrothymine), EC 3.5.2.2
   5,6-dihydrothymine + H2O → 3-Ureidoisobutyrate + H+  (cytosol)
   Genes: BE33_RS01515

8. DUTP Diphosphatase, EC 3.6.1.-, 3.6.1.23, 3.6.1.9
   dUTP + H2O → dUMP + H+ + Diphosphate  (cytosol)
   Genes: (WP_000976070.1 or BE33_RS04310) or (WP_001281927.1 or BE33_RS07180 or WP_001301859.1)

9. 5-Methylcytosine aminohydrolase, EC 3.5.4.1
   5-Methylcytosine + H2O + H+ → Ammonium + Thymine  (cytosol)
   Genes: BE33_RS23305 or WP_001301830.1

10. Thymidine Phosphorylase, EC 2.4.2.2, 2.4.2.4
   phosphate + Thymidine ⇌ 2-Deoxy-D-ribose 1-phosphate + Thymine  (cytosol)
   Genes: WP_000477811.1 or BE33_RS00485

11. 5-Nucleotidase (UMP), EC 3.1.3.5
   H2O + UMP → phosphate + Uridine  (cytosol)
   Genes: BE33_RS22595

12. 5-Nucleotidase (dCMP), EC 3.1.3.5, 3.1.3.89
   dCMP + H2O → Deoxycytidine + phosphate  (cytosol)
   Genes: BE33_RS22595

13. Deoxycytidine Deaminase, EC 3.5.4.5
   Deoxycytidine + H2O + H+ → Deoxyuridine + Ammonium  (cytosol)
   Genes: (BE33_RS11810 or WP_000553550.1) or BE33_RS22335

14. 5-Nucleotidase (CMP), EC 3.1.3.5, 3.1.3.91
   CMP + H2O → Cytidine + phosphate  (cytosol)
   Genes: BE33_RS22595

15. Cytidine Deaminase, EC 3.5.4.5
   Cytidine + H2O + H+ → Ammonium + Uridine  (cytosol)
   Genes: (BE33_RS11810 or WP_000553550.1) or BE33_RS22335

16. 5-Nucleotidase (dTMP), EC 3.1.3.35, 3.1.3.5, 3.1.3.89
   dTMP + H2O → phosphate + Thymidine  (cytosol)
   Genes: BE33_RS22595